One subsystem of Photobacterium_profundum_SS9_SEED_model (yw595/SEED), a genome-scale metabolic model of Photobacterium profundum SS9: 8 reactions and 10 genes.

reaction | equation | compartment | EC | gene rule | PMID
Hexanoyl-CoA:acetyl-CoA C-acyltransferase | Acetyl-CoA + Hexanoyl-CoA <-> CoA + 3-Oxooctanoyl-CoA | cytosol | 2.3.1.16 | (peg.1196) or (peg.1957) or (peg.2293) or (peg.3193) | -
Lauroyl-CoA:acetyl-CoA C-acyltransferase | Acetyl-CoA + Lauroyl-CoA <-> CoA + 3-Oxotetradecanoyl-CoA | cytosol | 2.3.1.16 | (peg.1196) or (peg.1957) or (peg.2293) or (peg.3193) | -
Palmitate:CoA ligase (AMP-forming) | ATP + CoA + H+ + Palmitate -> PPi + AMP + Palmitoyl-CoA | cytosol | 6.2.1.3 | (peg.15) or (peg.2651) or (peg.3313) or (peg.3538) or (peg.3716) or (peg.548) | -
myristoyl-CoA:acetylCoA C-myristoyltransferase | Acetyl-CoA + Myristoyl-CoA <-> CoA + 3-Oxopalmitoyl-CoA | cytosol | 2.3.1.16 | (peg.1196) or (peg.1957) or (peg.2293) or (peg.3193) | -
Acetyl-CoA:acetyl-CoA C-acetyltransferase | Acetyl-CoA + Butyryl-CoA <-> CoA + 3-Oxohexanoyl-CoA | cytosol | 2.3.1.9 | (peg.1196) or (peg.1957) or (peg.2293) or (peg.3193) | -
Decanoyl-CoA:acetyl-CoA C-acyltransferase | Acetyl-CoA + Decanoyl-CoA <-> CoA + 3-Oxododecanoyl-CoA | cytosol | 2.3.1.16 | (peg.1196) or (peg.1957) or (peg.2293) or (peg.3193) | -
Acetyl-CoA:acetyl-CoA C-acetyltransferase | 2 Acetyl-CoA <-> CoA + Acetoacetyl-CoA | cytosol | 2.3.1.9 | (peg.1196) or (peg.1957) or (peg.2293) or (peg.3193) | -
Octanoyl-CoA:acetyl-CoA C-acyltransferase | Acetyl-CoA + Octanoyl-CoA <-> CoA + 3-Oxodecanoyl-CoA | cytosol | 2.3.1.16 | (peg.1196) or (peg.1957) or (peg.2293) or (peg.3193) | -

Genes: peg.1196, peg.1957, peg.2293, peg.3193, peg.15, peg.2651, peg.3313, peg.3538, peg.3716, peg.548

Subsystem: n-Phenylalkanoic acid degradation